# Metabolic pathways - Macrococcus psychrotolerans (part 4 of 5)
KEGG pathway mpsh01100
Organism: Macrococcus psychrotolerans (Prokaryotes > Bacteria > Bacilli > Macrococcus)
Genes are placed on KEGG's reference pathway by orthology. The organism may not use every step.
Only part of this genome's gene assignments is listed here.

Further reactions
  Chorismate <=> Prephenate (R01715, EC 5.4.99.5). Catalysed by chorismate mutase: QA539_06705; 3-deoxy-7-phosphoheptulonate synthase / chorismate mutase: QA539_07360.
  Phenylpyruvate <=> L-Phenylalanine. L-Phenylalanine + 2-Oxoglutarate <=> Phenylpyruvate + L-Glutamate (R00694, EC 2.6.1.9). Catalysed by histidinol-phosphate aminotransferase: hisC.
  Succinate semialdehyde <=> Succinate. Succinate semialdehyde + NAD+ + H2O <=> Succinate + NADH + H+ (R00713, EC 1.2.1.16). Catalysed by succinate-semialdehyde dehydrogenase / glutarate-semialdehyde dehydrogenase: QA539_00895.
  Succinate semialdehyde <=> Succinate. Succinate semialdehyde + NADP+ + H2O <=> Succinate + NADPH + H+ (R00714, EC 1.2.1.16, 1.2.1.79). Catalysed by succinate-semialdehyde dehydrogenase / glutarate-semialdehyde dehydrogenase: QA539_00895.
  alpha-D-Glucose 6-phosphate <=> D-Glucose 1-phosphate. D-Glucose 1-phosphate <=> alpha-D-Glucose 6-phosphate (R00959, EC 5.4.2.2). Catalysed by phosphoglucomutase: QA539_04310.
  Phosphatidate <=> CDP-diacylglycerol. CTP + Phosphatidate <=> Diphosphate + CDP-diacylglycerol (R01799, EC 2.7.7.41). Catalysed by phosphatidate cytidylyltransferase: QA539_04685.
  L-Glutamate 5-semialdehyde <=> L-Glutamate. L-Glutamate 5-semialdehyde + NADP+ + H2O <=> L-Glutamate + NADPH + H+ (R13148, EC 1.2.1.88). Catalysed by 1-pyrroline-5-carboxylate dehydrogenase: pruA (QA539_03235).
  Nitrate <=> Nitrite. Nitrate + Hydroquinone <=> Nitrite + Quinone + H2O (R09497, EC 1.7.5.1). Catalysed by nitrate reductase / nitrite oxidoreductase, alpha subunit: QA539_00785; nitrate reductase / nitrite oxidoreductase, beta subunit: narH; nitrate reductase gamma subunit: narI.
  D-Ribose 5-phosphate <=> 5-Phospho-alpha-D-ribose 1-diphosphate. ATP + D-Ribose 5-phosphate <=> AMP + 5-Phospho-alpha-D-ribose 1-diphosphate (R01049, EC 2.7.6.1). Catalysed by ribose-phosphate pyrophosphokinase: QA539_10330.
  D-Ribose 5-phosphate + D-Glyceraldehyde 3-phosphate + L-Glutamine <=> Pyridoxal phosphate. D-Ribose 5-phosphate + D-Glyceraldehyde 3-phosphate + L-Glutamine <=> Pyridoxal phosphate + L-Glutamate + 3 H2O + Orthophosphate (R10089, EC 4.3.3.6). Catalysed by pyridoxal 5'-phosphate synthase pdxS subunit: pdxS (QA539_10165); pyridoxal 5'-phosphate synthase pdxT subunit: pdxT (QA539_10160).
  2-Oxoadipate <=> Glutaryl-CoA. 2-Oxoadipate + CoA + NAD+ <=> Glutaryl-CoA + CO2 + NADH + H+ (R01933, EC 1.2.1.-). Catalysed by dihydrolipoyl dehydrogenase: lpdA; 2-oxoglutarate dehydrogenase E2 component (dihydrolipoamide succinyltransferase): odhB.
  Malonyl-[acyl-carrier protein] + Hexadecanoyl-[acp] <=> 3-Oxostearoyl-[acp]. Hexadecanoyl-[acp] + Malonyl-[acyl-carrier protein] <=> 3-Oxostearoyl-[acp] + Acyl-carrier protein + CO2 (R07762, EC 2.3.1.179). Catalysed by 3-oxoacyl-[acyl-carrier-protein] synthase II: fabF.
  3-Oxostearoyl-[acp] <=> (3R)-3-Hydroxyoctadecanoyl-[acyl-carrier protein]. 3-Oxostearoyl-[acp] + NADPH + H+ <=> (3R)-3-Hydroxyoctadecanoyl-[acyl-carrier protein] + NADP+ (R07763, EC 1.1.1.100). Catalysed by 3-oxoacyl-[acyl-carrier protein] reductase: QA539_02335, fabG, QA539_04820.
  (3R)-3-Hydroxyoctadecanoyl-[acyl-carrier protein] <=> (2E)-Octadecenoyl-[acp]. (3R)-3-Hydroxyoctadecanoyl-[acyl-carrier protein] <=> (2E)-Octadecenoyl-[acp] + H2O (R07764, EC 2.3.1.-, 4.2.1.-). Catalysed by 3-hydroxyacyl-[acyl-carrier-protein] dehydratase: fabZ.
  (2E)-Octadecenoyl-[acp] <=> Octadecanoyl-[acyl-carrier protein]. (2E)-Octadecenoyl-[acp] + NADH + H+ <=> Octadecanoyl-[acyl-carrier protein] + NAD+ (R07765, EC 1.3.1.9). Catalysed by enoyl-[acyl-carrier protein] reductase I: fabI.
  Octanoic acid <=> [Lipoyl-carrier protein E2]-N6-octanoyl-L-lysine. ATP + Octanoic acid + Lipoyl-carrier protein E2 <=> [Lipoyl-carrier protein E2]-N6-octanoyl-L-lysine + AMP + Diphosphate (R12429, EC 6.3.1.20). Catalysed by lipoate---protein ligase: QA539_08095.
  Retinol <=> Retinal. Retinol + NAD+ <=> Retinal + NADH + H+ (R02124, EC 1.1.1.1). Catalysed by S-(hydroxymethyl)glutathione dehydrogenase / alcohol dehydrogenase: QA539_07720.
  CoA <=> Acyl-carrier protein. CoA + Apo-[acyl-carrier protein] <=> Adenosine 3',5'-bisphosphate + Acyl-carrier protein (R01625, EC 2.7.8.7). Catalysed by holo-[acyl-carrier protein] synthase: acpS (QA539_09325).
  Acetoacetyl-CoA <=> (S)-3-Hydroxybutanoyl-CoA. (S)-3-Hydroxybutanoyl-CoA + NADP+ <=> Acetoacetyl-CoA + NADPH + H+ (R01976, EC 1.1.1.157). Catalysed by 3-hydroxybutyryl-CoA dehydrogenase: QA539_00390.
  Propanoyl-CoA <=> Propanoyl phosphate. Propanoyl-CoA + Orthophosphate <=> Propanoyl phosphate + CoA (R00921, EC 2.3.1.8). Catalysed by phosphate acetyltransferase: pta.
  L-Glutamate <=> L-Glutamine. L-Glutamine + H2O <=> L-Glutamate + Ammonia (R00256, EC 3.5.1.2, 6.3.5.5). Catalysed by carbamoyl-phosphate synthase large subunit: carB; carbamoyl-phosphate synthase small subunit: carA; phosphoribosylformylglycinamidine synthase subunit PurQ / glutaminase: purQ.
  2-Oxoglutaramate <=> 2-Oxoglutarate. 2-Oxoglutaramate + H2O <=> 2-Oxoglutarate + Ammonia (R00269, EC 3.5.1.3). Catalysed by omega-amidase: QA539_08820.
  L-Glutamate <=> D-Glutamate (R00260, EC 5.1.1.3). Catalysed by glutamate racemase: racE (QA539_06885).
  L-Glutamate <=> (S)-1-Pyrroline-5-carboxylate. (S)-1-Pyrroline-5-carboxylate + NAD+ + 2 H2O <=> L-Glutamate + NADH + H+ (R00707, EC 1.2.1.88). Catalysed by 1-pyrroline-5-carboxylate dehydrogenase: pruA.
  2-Oxoglutarate <=> L-Glutamate. L-Glutamate + NAD+ + H2O <=> 2-Oxoglutarate + Ammonia + NADH + H+ (R00243, EC 1.4.1.2). Catalysed by glutamate dehydrogenase: QA539_03245.
  L-erythro-4-Hydroxyglutamate <=> L-1-Pyrroline-3-hydroxy-5-carboxylate. L-1-Pyrroline-3-hydroxy-5-carboxylate + NAD+ + 2 H2O <=> L-erythro-4-Hydroxyglutamate + NADH + H+ (R04444, EC 1.2.1.88). Catalysed by 1-pyrroline-5-carboxylate dehydrogenase: pruA.
  L-erythro-4-Hydroxyglutamate <=> L-1-Pyrroline-3-hydroxy-5-carboxylate. L-1-Pyrroline-3-hydroxy-5-carboxylate + NADP+ + 2 H2O <=> L-erythro-4-Hydroxyglutamate + NADPH + H+ (R04445, EC 1.2.1.88). Catalysed by 1-pyrroline-5-carboxylate dehydrogenase: pruA.
  L-erythro-4-Hydroxyglutamate <=> L-4-Hydroxyglutamate semialdehyde. L-erythro-4-Hydroxyglutamate + NADH + H+ <=> L-4-Hydroxyglutamate semialdehyde + NAD+ + H2O (R05051, EC 1.2.1.88). Catalysed by 1-pyrroline-5-carboxylate dehydrogenase: pruA.
  Pyridoxine <=> Pyridoxine phosphate. ATP + Pyridoxine <=> ADP + Pyridoxine phosphate (R01909, EC 2.7.1.35). Catalysed by pyridoxine kinase: thiD (QA539_09920).
  Glycine <=> L-2-Amino-3-oxobutanoic acid. Acetyl-CoA + Glycine <=> CoA + L-2-Amino-3-oxobutanoic acid (R00371, EC 2.3.1.29). Catalysed by glycine C-acetyltransferase: QA539_09985.
  Acetate <=> Acetyl adenylate. ATP + Acetate <=> Diphosphate + Acetyl adenylate (R00316, EC 6.2.1.1). Catalysed by acetyl-CoA synthetase: acsA.
  Acetyl adenylate <=> Acetyl-CoA. Acetyl adenylate + CoA <=> AMP + Acetyl-CoA (R00236, EC 6.2.1.1). Catalysed by acetyl-CoA synthetase: acsA.
  Acetaldehyde <=> Acetate. Acetaldehyde + NAD+ + H2O <=> Acetate + NADH + H+ (R00710, EC 1.2.1.3). Catalysed by aldehyde dehydrogenase (NAD+): QA539_02225.
  Acetyl phosphate <=> Acetate. Acetyl phosphate + H2O <=> Acetate + Orthophosphate (R00317, EC 3.6.1.7). Catalysed by acylphosphatase: QA539_05450.
  Pyruvate <=> Acetyl-CoA. Acetyl-CoA + Formate <=> CoA + Pyruvate (R00212, EC 2.3.1.54). Catalysed by formate C-acetyltransferase: pflB (QA539_02440).
  Pyruvate <=> (S)-Lactate. (S)-Lactate + NAD+ <=> Pyruvate + NADH + H+ (R00703, EC 1.1.1.27). Catalysed by L-lactate dehydrogenase: QA539_00935, QA539_01355.
  Pyruvate <=> (R)-Lactate. (R)-Lactate + NAD+ <=> Pyruvate + NADH + H+ (R00704, EC 1.1.1.28). Catalysed by D-lactate dehydrogenase: QA539_00445.
  Pyruvate <=> L-Cysteine. L-Cysteine + H2O <=> Hydrogen sulfide + Pyruvate + Ammonia (R00782, EC 4.4.1.1, 4.4.1.13). Catalysed by cysteine-S-conjugate beta-lyase: QA539_07430; cystathionine gamma-lyase / homocysteine desulfhydrase: QA539_09630.
  L-Cystine <=> Thiocysteine. L-Cystine + H2O <=> Pyruvate + Ammonia + Thiocysteine (R02408, EC 4.4.1.1, 4.4.1.13). Catalysed by cysteine-S-conjugate beta-lyase: QA539_07430; cystathionine gamma-lyase / homocysteine desulfhydrase: QA539_09630.
  D-Alanine <=> D-Alanyl-D-alanine. ATP + 2 D-Alanine <=> ADP + Orthophosphate + D-Alanyl-D-alanine (R01150, EC 6.3.2.4). Catalysed by D-alanine-D-alanine ligase: QA539_09355.
  D-Alanine <=> O-D-Alanyl-poly(ribitol phosphate). ATP + D-Alanine + Poly(ribitol phosphate) <=> AMP + Diphosphate + O-D-Alanyl-poly(ribitol phosphate) (R02718, EC 6.1.1.13). Catalysed by D-alanine--poly(phosphoribitol) ligase subunit 1: dltA (QA539_03100); D-alanine--poly(phosphoribitol) ligase subunit 2: dltC (QA539_03110).
  L-Cysteine + [Enzyme]-cysteine <=> [Enzyme]-S-sulfanylcysteine. [Enzyme]-cysteine + L-Cysteine <=> [Enzyme]-S-sulfanylcysteine + L-Alanine (R07460, EC 2.8.1.7). Catalysed by cysteine desulfurase: QA539_06590, QA539_07255.
  Phosphoenolpyruvate <=> Pyruvate. Nucleoside triphosphate + Pyruvate <=> NDP + Phosphoenolpyruvate (R02320, EC 2.7.1.40). Catalysed by pyruvate kinase: pyk.
  2-Oxoglutarate <=> Succinyl-CoA. 2-Oxoglutarate + CoA + NAD+ <=> Succinyl-CoA + CO2 + NADH + H+ (R08549, EC 1.2.1.105). Catalysed by 2-oxoglutarate dehydrogenase E1 component: QA539_05495; dihydrolipoyl dehydrogenase: lpdA; 2-oxoglutarate dehydrogenase E2 component (dihydrolipoamide succinyltransferase): odhB.
  D-Glutamate <=> D-Glutamine. D-Glutamine + H2O <=> D-Glutamate + Ammonia (R01579, EC 3.5.1.2). Catalysed by phosphoribosylformylglycinamidine synthase subunit PurQ / glutaminase: purQ.
  2-Hydroxy-6-oxoocta-2,4,7-trienoate <=> 3-Vinylcatechol. 3-Vinylcatechol + Oxygen <=> 2-Hydroxy-6-oxoocta-2,4,7-trienoate (R05404, EC 1.13.11.2). Catalysed by catechol 2,3-dioxygenase: QA539_09195.
  (S)-Methylmalonate semialdehyde <=> Methylmalonate. (S)-Methylmalonate semialdehyde + NAD+ + H2O <=> Methylmalonate + NADH + H+ (R03869, EC 1.2.1.3). Catalysed by aldehyde dehydrogenase (NAD+): QA539_02225.
  Itaconate <=> Itaconyl-CoA. ATP + Itaconate + CoA <=> ADP + Orthophosphate + Itaconyl-CoA (R02404, EC 6.2.1.5). Catalysed by succinyl-CoA synthetase alpha subunit: sucD; succinyl-CoA synthetase beta subunit: sucC.
  GTP <=> Guanosine 3'-diphosphate 5'-triphosphate. ATP + GTP <=> AMP + Guanosine 3'-diphosphate 5'-triphosphate (R00429, EC 2.7.6.5). Catalysed by GTP diphosphokinase / guanosine-3',5'-bis(diphosphate) 3'-diphosphatase: QA539_06650; GTP pyrophosphokinase: QA539_02410, QA539_03500.
  Guanosine 3'-diphosphate 5'-triphosphate <=> Guanosine 3',5'-bis(diphosphate). Guanosine 3'-diphosphate 5'-triphosphate + H2O <=> Guanosine 3',5'-bis(diphosphate) + Orthophosphate (R03409, EC 3.6.1.11, 3.6.1.40). Catalysed by exopolyphosphatase / guanosine-5'-triphosphate,3'-diphosphate pyrophosphatase: ppx (QA539_08235).
  Guanosine 3',5'-bis(diphosphate) <=> GDP. Guanosine 3',5'-bis(diphosphate) + H2O <=> GDP + Diphosphate (R00336, EC 3.1.7.2). Catalysed by GTP diphosphokinase / guanosine-3',5'-bis(diphosphate) 3'-diphosphatase: QA539_06650.
  GDP <=> GTP. GTP + Pyruvate <=> GDP + Phosphoenolpyruvate (R00430, EC 2.7.1.40). Catalysed by pyruvate kinase: pyk.
  Guanine <=> GMP. GMP + Diphosphate <=> Guanine + 5-Phospho-alpha-D-ribose 1-diphosphate (R01229, EC 2.4.2.22, 2.4.2.8). Catalysed by hypoxanthine phosphoribosyltransferase: hpt (QA539_10280); xanthine phosphoribosyltransferase: xpt (QA539_10600).
  Xanthine <=> Xanthosine 5'-phosphate. Xanthosine 5'-phosphate + Diphosphate <=> Xanthine + 5-Phospho-alpha-D-ribose 1-diphosphate (R02142, EC 2.4.2.22, 2.4.2.8). Catalysed by hypoxanthine phosphoribosyltransferase: hpt; xanthine phosphoribosyltransferase: xpt.
  Xanthosine <=> Xanthine. Xanthosine + Orthophosphate <=> Xanthine + alpha-D-Ribose 1-phosphate (R02297, EC 2.4.2.1). Catalysed by purine-nucleoside phosphorylase: deoD.
  dGTP <=> dGMP. dGTP + H2O <=> dGMP + Diphosphate (R01855, EC 3.6.1.-). Catalysed by XTP/dITP diphosphohydrolase: QA539_06880.
  Deoxyguanosine <=> dGMP. ATP + Deoxyguanosine <=> ADP + dGMP (R01967, EC 2.7.1.113). Catalysed by deoxyguanosine kinase: QA539_09955.
  Deoxyguanosine <=> Guanine. Deoxyguanosine + Orthophosphate <=> Guanine + 2-Deoxy-D-ribose 1-phosphate (R01969, EC 2.4.2.1). Catalysed by purine-nucleoside phosphorylase: deoD.
  GTP <=> dGTP. GTP + Formate <=> dGTP + CO2 + H2O (R11633, EC 1.1.98.6). Catalysed by ribonucleoside-triphosphate reductase (formate): nrdD (QA539_09770).
  Dihydrofolate <=> Folate. Dihydrofolate + NAD+ <=> Folate + NADH + H+ (R02235, EC 1.5.1.3). Catalysed by dihydrofolate reductase: QA539_05565.
  Folate <=> Tetrahydrofolate. Tetrahydrofolate + 2 NAD+ <=> Folate + 2 NADH + 2 H+ (R00937, EC 1.5.1.3). Catalysed by dihydrofolate reductase: QA539_05565.
  Folinic acid <=> 5,10-Methenyltetrahydrofolate. ATP + Folinic acid + H+ <=> ADP + Orthophosphate + 5,10-Methenyltetrahydrofolate (R02301, EC 6.3.3.2). Catalysed by 5-formyltetrahydrofolate cyclo-ligase: QA539_06210.
  Tetrahydrofolate <=> 10-Formyltetrahydrofolate. L-Methionyl-tRNA + 10-Formyltetrahydrofolate <=> Tetrahydrofolate + N-Formylmethionyl-tRNA (R03940, EC 2.1.2.9). Catalysed by methionyl-tRNA formyltransferase: fmt (QA539_04415).
  Tetrahydrofolate <=> 5,10-Methenyltetrahydrofolate. 5'-Phosphoribosylglycinamide + 5,10-Methenyltetrahydrofolate + H2O <=> 5'-Phosphoribosyl-N-formylglycinamide + Tetrahydrofolate (R04326, EC 2.1.2.2). Catalysed by phosphoribosylglycinamide formyltransferase 1: purN.
  Folate <=> Tetrahydrofolate. Tetrahydrofolate + 2 NADP+ <=> Folate + 2 NADPH + 2 H+ (R00940, EC 1.5.1.3). Catalysed by dihydrofolate reductase: QA539_05565.
  Dihydrofolate <=> Folate. Dihydrofolate + NADP+ <=> Folate + NADPH + H+ (R02236, EC 1.5.1.3). Catalysed by dihydrofolate reductase: QA539_05565.
  L-Methionine <=> Methanethiol. O-Acetyl-L-homoserine + Methanethiol <=> L-Methionine + Acetate (R00651, EC 2.5.1.49). Catalysed by O-acetylhomoserine (thiol)-lyase: QA539_00400.
  Adenosine <=> Adenine. Adenosine + Orthophosphate <=> Adenine + alpha-D-Ribose 1-phosphate (R01561, EC 2.4.2.1). Catalysed by purine-nucleoside phosphorylase: deoD; purine-nucleoside/S-methyl-5'-thioadenosine phosphorylase / adenosine deaminase: pgeF.
  AMP <=> Adenine. AMP + Diphosphate <=> Adenine + 5-Phospho-alpha-D-ribose 1-diphosphate (R00190, EC 2.4.2.7). Catalysed by adenine phosphoribosyltransferase: QA539_06655.
  dATP <=> dADP. dATP + Pyruvate <=> dADP + Phosphoenolpyruvate (R01138, EC 2.7.1.40). Catalysed by pyruvate kinase: pyk.
  dADP <=> dAMP. ATP + dAMP <=> ADP + dADP (R01547, EC 2.7.4.3). Catalysed by adenylate kinase: QA539_01210.
  Deoxyadenosine <=> Adenine. Deoxyadenosine + Orthophosphate <=> Adenine + 2-Deoxy-D-ribose 1-phosphate (R02557, EC 2.4.2.1). Catalysed by purine-nucleoside phosphorylase: deoD.
  dAMP <=> Deoxyadenosine. ATP + Deoxyadenosine <=> ADP + dAMP (R02089, EC 2.7.1.76). Catalysed by deoxyadenosine/deoxycytidine kinase: QA539_09960.
  ATP <=> dATP. ATP + Formate <=> dATP + CO2 + H2O (R11634, EC 1.1.98.6). Catalysed by ribonucleoside-triphosphate reductase (formate): nrdD.
  L-Methionine <=> L-Methionine S-oxide. L-Methionine + Thioredoxin disulfide + H2O <=> L-Methionine S-oxide + Thioredoxin (R02025, EC 1.8.4.14). Catalysed by L-methionine (R)-S-oxide reductase: QA539_07265.
  1-(5'-Phosphoribosyl)-5-amino-4-imidazolecarboxamide <=> 5-Amino-4-imidazolecarboxyamide. 1-(5'-Phosphoribosyl)-5-amino-4-imidazolecarboxamide + Diphosphate <=> 5-Amino-4-imidazolecarboxyamide + 5-Phospho-alpha-D-ribose 1-diphosphate (R04378, EC 2.4.2.7). Catalysed by adenine phosphoribosyltransferase: QA539_06655.
  Hypoxanthine <=> Deoxyinosine. Deoxyinosine + Orthophosphate <=> Hypoxanthine + 2-Deoxy-D-ribose 1-phosphate (R02748, EC 2.4.2.1). Catalysed by purine-nucleoside phosphorylase: deoD.
  IMP <=> Hypoxanthine. IMP + Diphosphate <=> Hypoxanthine + 5-Phospho-alpha-D-ribose 1-diphosphate (R01132, EC 2.4.2.8). Catalysed by hypoxanthine phosphoribosyltransferase: hpt.
  Dimethylallyl diphosphate <=> tRNA containing 6-isopentenyladenosine. Dimethylallyl diphosphate + tRNA adenine <=> Diphosphate + tRNA containing 6-isopentenyladenosine (R01122, EC 2.5.1.75). Catalysed by tRNA dimethylallyltransferase: miaA (QA539_04950).
  3-Methyl-2-oxobutanoic acid <=> L-Valine. L-Valine + H2O + NAD+ <=> 3-Methyl-2-oxobutanoic acid + Ammonia + NADH + H+ (R01434, EC 1.4.1.9). Catalysed by leucine dehydrogenase: QA539_06005.
  2-Oxobutanoate <=> Propanoyl-CoA. 2-Oxobutanoate + CoA <=> Propanoyl-CoA + Formate (R06987, EC 2.3.1.54). Catalysed by formate C-acetyltransferase: pflB.
  (S)-3-Methyl-2-oxopentanoic acid <=> L-Isoleucine. L-Isoleucine + NAD+ + H2O <=> (S)-3-Methyl-2-oxopentanoic acid + Ammonia + NADH + H+ (R02196, EC 1.4.1.9). Catalysed by leucine dehydrogenase: QA539_06005.
  D-Fructose 1-phosphate <=> Glycerone phosphate. D-Fructose 1-phosphate <=> Glycerone phosphate + D-Glyceraldehyde (R02568, EC 4.1.2.13). Catalysed by fructose-bisphosphate aldolase, class II: QA539_09570.
  D-Fructose 1-phosphate <=> D-Fructose 1,6-bisphosphate. ATP + D-Fructose 1-phosphate <=> ADP + D-Fructose 1,6-bisphosphate (R13203, EC 2.7.1.56). Catalysed by 1-phosphofructokinase: pfkB (QA539_02540).
  D-Fructose <=> D-Fructose 1-phosphate. Protein N(pi)-phospho-L-histidine + D-Fructose <=> Protein histidine + D-Fructose 1-phosphate (R03232, EC 2.7.1.202). Catalysed by fructose PTS system EIIBC or EIIC component: QA539_02545.
  beta-D-Glucose <=> beta-D-Glucose 6-phosphate. ATP + beta-D-Glucose <=> ADP + beta-D-Glucose 6-phosphate (R01600, EC 2.7.1.2). Catalysed by glucokinase: QA539_06195.
  alpha-D-Glucose 6-phosphate <=> alpha-D-Glucose. Protein N(pi)-phospho-L-histidine + D-Glucose <=> Protein histidine + alpha-D-Glucose 6-phosphate (R02738, EC 2.7.1.199). Catalysed by sugar PTS system EIIA component: QA539_05535; glucose PTS system EIICBA or EIICB component: ptsG (QA539_05205).
  Cytidine <=> Uridine. Cytidine + H2O <=> Uridine + Ammonia (R01878, EC 3.5.4.5). Catalysed by cytidine deaminase: cdd (QA539_06350).
  Cytidine <=> Cytosine. Cytidine + Orthophosphate <=> Cytosine + alpha-D-Ribose 1-phosphate (R02296, EC 2.4.2.2). Catalysed by pyrimidine-nucleoside phosphorylase: QA539_09655.
  CMP <=> Cytidine. ATP + Cytidine <=> ADP + CMP (R00513, EC 2.7.1.48). Catalysed by uridine kinase: udk (QA539_06530).
  CMP <=> Cytidine. UTP + Cytidine <=> UDP + CMP (R00516). Catalysed by uridine kinase: udk.
  CMP <=> Cytidine. GTP + Cytidine <=> GDP + CMP (R00517, EC 2.7.1.48). Catalysed by uridine kinase: udk.
  CMP <=> Cytidine. dATP + Cytidine <=> dADP + CMP (R01548). Catalysed by uridine kinase: udk.
  CMP <=> Cytidine. dGTP + Cytidine <=> dGDP + CMP (R02091). Catalysed by uridine kinase: udk.
  CMP <=> Cytidine. dCTP + Cytidine <=> dCDP + CMP (R02371). Catalysed by uridine kinase: udk.
  CMP <=> Cytidine. dUTP + Cytidine <=> dUDP + CMP (R02372). Catalysed by uridine kinase: udk.
  CDP <=> CMP. ATP + CMP <=> ADP + CDP (R00512, EC 2.7.4.25). Catalysed by CMP/dCMP kinase: cmk (QA539_05835).
  dUDP <=> dUMP. ATP + dUMP <=> ADP + dUDP (R02098, EC 2.7.4.9). Catalysed by dTMP kinase: tmk.
  dUMP <=> dCMP. dCMP + H2O <=> dUMP + Ammonia (R01663, EC 3.5.4.12). Catalysed by dCMP deaminase: QA539_06465.
  dUTP <=> UTP. UTP + Formate <=> dUTP + CO2 + H2O (R11635, EC 1.1.98.6). Catalysed by ribonucleoside-triphosphate reductase (formate): nrdD.
  CTP <=> dCTP. CTP + Formate <=> dCTP + CO2 + H2O (R11636, EC 1.1.98.6). Catalysed by ribonucleoside-triphosphate reductase (formate): nrdD.
  L-Serine <=> Dehydroalanine. L-Serine <=> Dehydroalanine + H2O (R00590, EC 4.3.1.17). Catalysed by L-serine dehydratase: sdaAB, sdaAA.
  L-Serine <=> 5,10-Methylenetetrahydromethanopterin. L-Serine + 5,6,7,8-Tetrahydromethanopterin <=> 5,10-Methylenetetrahydromethanopterin + Glycine + H2O (R09099, EC 2.1.2.1). Catalysed by glycine hydroxymethyltransferase: glyA.
  Chitobiose <=> N-Acetyl-D-glucosamine. Chitobiose + H2O <=> 2 N-Acetyl-D-glucosamine (R00022, EC 3.2.1.52). Catalysed by beta-N-acetylhexosaminidase: nagZ (QA539_06745).
  Uroporphyrinogen I <=> Coproporphyrinogen I. Uroporphyrinogen I <=> Coproporphyrinogen I + 4 CO2 (R04972, EC 4.1.1.37). Catalysed by uroporphyrinogen decarboxylase: hemE.
  Heme <=> Heme O. Heme + H2O + trans,trans-Farnesyl diphosphate <=> Heme O + Diphosphate (R07411, EC 2.5.1.141). Catalysed by heme o synthase: cyoE (QA539_04040).
  Heme O <=> Heme A. Heme O + H2O + 2 Acceptor <=> Heme A + 2 Reduced acceptor (R07412, EC 1.17.99.9). Catalysed by heme a synthase: QA539_04035.
  Hydroxyproline <=> L-1-Pyrroline-3-hydroxy-5-carboxylate. Hydroxyproline + NAD+ <=> L-1-Pyrroline-3-hydroxy-5-carboxylate + NADH + H+ (R03291, EC 1.5.1.2). Catalysed by pyrroline-5-carboxylate reductase: proC.
  Hydroxyproline <=> L-1-Pyrroline-3-hydroxy-5-carboxylate. Hydroxyproline + NADP+ <=> L-1-Pyrroline-3-hydroxy-5-carboxylate + NADPH + H+ (R03293, EC 1.5.1.2). Catalysed by pyrroline-5-carboxylate reductase: proC.
  alpha-D-Ribose 1-phosphate <=> D-Ribose 5-phosphate (R01057, EC 5.4.2.2, 5.4.2.7). Catalysed by phosphoglucomutase: QA539_04310; phosphopentomutase: deoB (QA539_09650).
  UMP <=> Uracil. UMP + Diphosphate <=> Uracil + 5-Phospho-alpha-D-ribose 1-diphosphate (R00966, EC 2.4.2.9). Catalysed by uracil phosphoribosyltransferase: upp (QA539_09500); pyrimidine operon attenuation protein / uracil phosphoribosyltransferase: pyrR (QA539_04255).
  UMP <=> Uridine. UTP + Uridine <=> UDP + UMP (R00967). Catalysed by uridine kinase: udk.
  UMP <=> Uridine. GTP + Uridine <=> GDP + UMP (R00968, EC 2.7.1.48). Catalysed by uridine kinase: udk.
  UMP <=> Uridine. ITP + Uridine <=> IDP + UMP (R00970). Catalysed by uridine kinase: udk.
  UMP <=> Uridine. dGTP + Uridine <=> dGDP + UMP (R01880). Catalysed by uridine kinase: udk.
  UMP <=> Uridine. dTTP + Uridine <=> dTDP + UMP (R02097). Catalysed by uridine kinase: udk.
  UMP <=> Uridine. dCTP + Uridine <=> dCDP + UMP (R02327). Catalysed by uridine kinase: udk.
  UMP <=> Uridine. dUTP + Uridine <=> dUDP + UMP (R02332). Catalysed by uridine kinase: udk.
  Thiamin diphosphate <=> Thiamin monophosphate. Thiamin diphosphate + H2O <=> Thiamin monophosphate + Orthophosphate (R00615, EC 3.6.1.-). Catalysed by ribosome biogenesis GTPase / thiamine phosphate phosphatase: rsgA.
  Thiamin diphosphate <=> Thiamin triphosphate. Thiamin diphosphate + ADP <=> Thiamin triphosphate + AMP (R11319, EC 2.7.4.3). Catalysed by adenylate kinase: QA539_01210.
  Inositol 1-phosphate <=> myo-Inositol. Inositol 1-phosphate + H2O <=> myo-Inositol + Orthophosphate (R01185, EC 3.1.3.25). Catalysed by myo-inositol-1(or 4)-monophosphatase: QA539_03990.
  2-Polyprenyl-6-methoxy-1,4-benzoquinone <=> 2-Polyprenyl-3-methyl-6-methoxy-1,4-benzoquinone. 2-Polyprenyl-6-methoxy-1,4-benzoquinone + S-Adenosyl-L-methionine <=> 2-Polyprenyl-3-methyl-6-methoxy-1,4-benzoquinone + S-Adenosyl-L-homocysteine (R08774). Catalysed by demethylmenaquinone methyltransferase / 2-methoxy-6-polyprenyl-1,4-benzoquinol methylase: QA539_05795.
  Links Ubiquinol and Ubiquinone. 2 Ubiquinol + Oxygen + 4 H+ <=> 2 Ubiquinone + 2 H2O + 4 H+ (R11325, EC 7.1.1.7). Catalysed by cytochrome bd ubiquinol oxidase subunit I: QA539_03875; cytochrome bd ubiquinol oxidase subunit II: QA539_03880.
  L-Homocysteine <=> Hydrogen sulfide. L-Homocysteine + H2O <=> Hydrogen sulfide + Ammonia + 2-Oxobutanoate (R01283, EC 4.4.1.2). Catalysed by cystathionine gamma-lyase / homocysteine desulfhydrase: QA539_09630.
  L-Homocysteine <=> L-Methionine. S-Methyl-L-methionine + L-Homocysteine <=> 2 L-Methionine (R11063, EC 2.1.1.10). Catalysed by homocysteine S-methyltransferase: mmuM (QA539_01915).
  UDP-N-acetylmuramoyl-L-alanyl-gamma-D-glutamyl-meso-2,6-diaminopimelate <=> UDP-N-acetylmuramoyl-L-alanyl-D-glutamyl-6-carboxy-L-lysyl-D-alanyl-D-alanine. ATP + UDP-N-acetylmuramoyl-L-alanyl-gamma-D-glutamyl-meso-2,6-diaminopimelate + D-Alanyl-D-alanine <=> ADP + Orthophosphate + UDP-N-acetylmuramoyl-L-alanyl-D-glutamyl-6-carboxy-L-lysyl-D-alanyl-D-alanine (R04617, EC 6.3.2.10). Catalysed by UDP-N-acetylmuramoyl-tripeptide--D-alanyl-D-alanine ligase: murF (QA539_09350).
  UDP-N-acetylmuramoyl-L-alanyl-D-glutamyl-6-carboxy-L-lysyl-D-alanyl-D-alanine <=> Undecaprenyl-diphospho-N-acetylmuramoyl-L-alanyl-D-glutamyl-meso-2,6-diaminopimeloyl-D-alanyl-D-alanine. UDP-N-acetylmuramoyl-L-alanyl-D-glutamyl-6-carboxy-L-lysyl-D-alanyl-D-alanine + di-trans,poly-cis-Undecaprenyl phosphate <=> UMP + Undecaprenyl-diphospho-N-acetylmuramoyl-L-alanyl-D-glutamyl-meso-2,6-diaminopimeloyl-D-alanyl-D-alanine (R05630, EC 2.7.8.13). Catalysed by phospho-N-acetylmuramoyl-pentapeptide-transferase: mraY (QA539_04185).
  Undecaprenyl-diphospho-N-acetylmuramoyl-L-alanyl-D-glutamyl-meso-2,6-diaminopimeloyl-D-alanyl-D-alanine <=> Undecaprenyl-diphospho-N-acetylmuramoyl-(N-acetylglucosamine)-L-alanyl-D-glutamyl-meso-2,6-diaminopimeloyl-D-alanyl-D-alanine. Undecaprenyl-diphospho-N-acetylmuramoyl-L-alanyl-D-glutamyl-meso-2,6-diaminopimeloyl-D-alanyl-D-alanine + UDP-N-acetyl-alpha-D-glucosamine <=> Undecaprenyl-diphospho-N-acetylmuramoyl-(N-acetylglucosamine)-L-alanyl-D-glutamyl-meso-2,6-diaminopimeloyl-D-alanyl-D-alanine + UDP (R05032, EC 2.4.1.227). Catalysed by UDP-N-acetylglucosamine--N-acetylmuramyl-(pentapeptide) pyrophosphoryl-undecaprenol N-acetylglucosamine transferase: QA539_05520.
  Sucrose <=> D-Glucose + D-Fructose. Sucrose + H2O <=> D-Fructose + D-Glucose (R00801, EC 3.2.1.20). Catalysed by alpha-glucosidase: QA539_00970.
  alpha,alpha'-Trehalose 6-phosphate <=> D-Glucose. H2O + alpha,alpha'-Trehalose 6-phosphate <=> D-Glucose + D-Glucose 6-phosphate (R00837, EC 3.2.1.93). Catalysed by trehalose-6-phosphate hydrolase: treC (QA539_10480).
  D-Glucuronolactone <=> D-Glucarate. D-Glucuronolactone + NAD+ + 2 H2O <=> D-Glucarate + NADH + H+ (R02957, EC 1.2.1.3). Catalysed by aldehyde dehydrogenase (NAD+): QA539_02225.
  Indole-3-acetaldehyde <=> Indole-3-acetate. Indole-3-acetaldehyde + NAD+ + H2O <=> Indole-3-acetate + NADH + H+ (R02678, EC 1.2.1.3). Catalysed by aldehyde dehydrogenase (NAD+): QA539_02225.
  3-Hydroxyanthranilate <=> Cinnavalininate. 2 3-Hydroxyanthranilate + 4 Oxygen <=> Cinnavalininate + 2 Superoxide + 2 Hydrogen peroxide + 2 H+ (R02670, EC 1.11.1.6). Catalysed by catalase: QA539_00380, QA539_00495.
  Nicotinate D-ribonucleotide <=> Nicotinate. Nicotinate D-ribonucleotide + Diphosphate + ADP + Orthophosphate <=> Nicotinate + 5-Phospho-alpha-D-ribose 1-diphosphate + ATP + H2O + H+ (R01724, EC 6.3.4.21). Catalysed by nicotinate phosphoribosyltransferase: QA539_08770.
  Nicotinate D-ribonucleoside <=> Nicotinate. Nicotinate D-ribonucleoside + Orthophosphate <=> Nicotinate + alpha-D-Ribose 1-phosphate + H+ (R02295, EC 2.4.2.1). Catalysed by purine-nucleoside phosphorylase: deoD.
  NAD+ <=> NADP+. ATP + NAD+ <=> ADP + NADP+ (R00104, EC 2.7.1.23). Catalysed by NAD+ kinase: QA539_03505, QA539_07235.
  NAD+ <=> Nicotinamide. NAD+ + Histone N6-acetyl-L-lysine + H2O <=> Nicotinamide + Histone-L-lysine + O-Acetyl-ADP-ribose + H+ (R10633, EC 2.3.1.286). Catalysed by NAD-dependent protein deacetylase/lipoamidase: QA539_06865.
  NAD+ <=> Nicotinamide. NAD+ + Protein N6-acetyl-L-lysine + H2O <=> Nicotinamide + Protein lysine + O-Acetyl-ADP-ribose + H+ (R10634, EC 2.3.1.286). Catalysed by NAD-dependent protein deacetylase/lipoamidase: QA539_06865.
  dGDP <=> dGTP. dGTP + Pyruvate <=> dGDP + Phosphoenolpyruvate (R01858, EC 2.7.1.40). Catalysed by pyruvate kinase: pyk.
  dGDP <=> dGMP. ATP + dGMP <=> ADP + dGDP (R02090, EC 2.7.4.8). Catalysed by guanylate kinase: gmk.
  dCDP <=> dCMP. ATP + dCMP <=> ADP + dCDP (R01665, EC 2.7.4.25). Catalysed by CMP/dCMP kinase: cmk.
  4-Methyl-2-oxopentanoate <=> L-Leucine. L-Leucine + H2O + NAD+ <=> 4-Methyl-2-oxopentanoate + Ammonia + NADH + H+ (R01088, EC 1.4.1.9). Catalysed by leucine dehydrogenase: QA539_06005.
  L-Alanine <=> Pyruvate. L-Alanine + NAD+ + H2O <=> Pyruvate + Ammonia + NADH + H+ (R00396, EC 1.4.1.1). Catalysed by alanine dehydrogenase: ald (QA539_07200).
  L-Alanine <=> D-Alanine (R00401, EC 5.1.1.1). Catalysed by alanine racemase: alr (QA539_05430), alr (QA539_09320).
  2,3-Dihydroxytoluene <=> 2-Hydroxy-6-keto-2,4-heptadienoate. 2,3-Dihydroxytoluene + Oxygen <=> 2-Hydroxy-6-keto-2,4-heptadienoate (R04089, EC 1.13.11.2). Catalysed by catechol 2,3-dioxygenase: QA539_09195.
  Formate <=> CO2. Formate + NAD+ <=> H+ + CO2 + NADH (R00519, EC 1.17.1.9). Catalysed by formate dehydrogenase major subunit: fdhF (QA539_03980).
  N(omega)-Hydroxyarginine <=> Nitric oxide. 2 N(omega)-Hydroxyarginine + Reduced flavodoxin + 2 Oxygen <=> 2 L-Citrulline + 2 Nitric oxide + Oxidized flavodoxin + 2 H2O (R11713, EC 1.14.14.47). Catalysed by nitric-oxide synthase, bacterial: QA539_08780.
  L-Arginine <=> N(omega)-Hydroxyarginine. 2 L-Arginine + 2 Reduced flavodoxin + 2 Oxygen <=> 2 N(omega)-Hydroxyarginine + 2 Oxidized flavodoxin + 2 H2O (R11712, EC 1.14.14.47). Catalysed by nitric-oxide synthase, bacterial: QA539_08780.
  L-Citrulline <=> L-Arginine. 2 L-Arginine + 3 Reduced flavodoxin + 4 Oxygen <=> 2 L-Citrulline + 2 Nitric oxide + 3 Oxidized flavodoxin + 4 H2O (R11711, EC 1.14.14.47). Catalysed by nitric-oxide synthase, bacterial: QA539_08780.
  Pyridoxamine phosphate <=> Pyridoxamine. ATP + Pyridoxamine <=> ADP + Pyridoxamine phosphate (R02493, EC 2.7.1.35). Catalysed by pyridoxine kinase: thiD.
  D-Glucono-1,5-lactone <=> beta-D-Glucose. beta-D-Glucose + NAD+ <=> D-Glucono-1,5-lactone + NADH + H+ (R01520, EC 1.1.1.47). Catalysed by glucose 1-dehydrogenase: QA539_01060, QA539_08665.
  D-Glucono-1,5-lactone <=> beta-D-Glucose. beta-D-Glucose + NADP+ <=> D-Glucono-1,5-lactone + NADPH + H+ (R01521, EC 1.1.1.47). Catalysed by glucose 1-dehydrogenase: QA539_01060, QA539_08665.
  D-Gluconic acid <=> 6-Phospho-D-gluconate. ATP + D-Gluconic acid <=> ADP + 6-Phospho-D-gluconate (R01737, EC 2.7.1.12). Catalysed by gluconokinase: gntK (QA539_02305).
  O-Phospho-L-serine <=> L-Cysteine. O-Phospho-L-serine + Hydrogen sulfide <=> L-Cysteine + Orthophosphate (R07274, EC 2.5.1.47). Catalysed by cysteine synthase: cysK.
